One subsystem of Path2Models BMID000000140285, a genome-scale metabolic model of Salinibacter ruber (strain M8): 22 reactions and 19 genes.
The model assigns no subsystems; reactions are grouped by the KEGG pathway of their KEGG reaction, so a group may be only a fragment of its pathway. Arrows are two-way because the pipeline did not curate directions.

1. 4-(2-carboxyphenyl)-4-oxobutanoyl-CoA dehydratase (cyclizing), EC 4.1.3.36
   H2O + 1,4-dihydroxy-2-naphthoyl-CoA(4-) <=> H(+) + 4-(2'-carboxyphenyl)-4-oxobutyryl-CoA  (intracellular)
   Genes: SRM_02979 or MetaCyc_GCIK_2645_MONOMER

2. O-Succinylbenzoate:CoA ligase (AMP-forming), EC 6.2.1.26
   diphosphate(3-) + AMP + 4-(2'-carboxyphenyl)-4-oxobutyryl-CoA <=> CoA + 2-succinatobenzoate + ATP  (intracellular)
   Genes: SRM_01549 or MetaCyc_GCIK_2648_MONOMER

3. (1R,6R)-6-hydroxy-2-succinylcyclohexa-2,4-diene-1-carboxylate hydrolyase (2-succinylbenzoate-forming), EC 4.2.1.113
   2-succinatobenzoate + H2O <=> (1R,6R)-2-(3-carboxylatopropanoyl)-6-hydroxycyclohexa-2,4-diene-1-carboxylate  (intracellular)
   Genes: SRM_01548

4. 2-succinyl-6-hydroxy-2,4-cyclohexadiene-1-carboxylate synthase, EC 4.2.99.20
   (1R,6R)-2-(3-carboxylatopropanoyl)-6-hydroxycyclohexa-2,4-diene-1-carboxylate + pyruvate <=> 2-succinyl-5-enolpyruvyl-6-hydroxy-3-cyclohexene-1-carboxylate  (intracellular)

5. 2-succinyl-5-enolpyruvyl-6-hydroxy-3-cyclohexene-1-carboxylate synthase, EC 2.2.1.9
   H(+) + 2-oxoglutarate + isochorismate(2-) <=> CO(2) + 2-succinyl-5-enolpyruvyl-6-hydroxy-3-cyclohexene-1-carboxylate  (intracellular)
   Genes: SRM_01545 or MetaCyc_GCIK_2647_MONOMER

6. 4-Hydroxyphenylpyruvate:oxygen oxidoreductase (hydroxylating,decarboxylating), EC 1.13.11.27
   CO(2) + homogentisate <=> 3-(4-hydroxyphenyl)pyruvate + dioxygen  (intracellular)
   Genes: SRM_01565 or MetaCyc_GCIK_2522_MONOMER

7. L-tyrosine:2-oxoglutarate aminotransferase, EC 2.6.1.1, 2.6.1.5, 2.6.1.57, 2.6.1.9
   2-oxoglutarate + L-tyrosine zwitterion <=> 3-(4-hydroxyphenyl)pyruvate + L-glutamate  (intracellular)
   Genes: SRM_01132 or SRM_02352

8. R04987, EC 1.14.13.-
   3-(all-trans-octaprenyl)benzene-1,2-diol + H2O + NADP(+) <=> H(+) + 2-octaprenylphenol + dioxygen + NADPH  (intracellular)

9. 3-octaprenyl-4-hydroxybenzoate carboxy-lyase, EC 4.1.1.-
   H(+) + 4-hydroxy-3-octaprenylbenzoate <=> CO(2) + 2-octaprenylphenol  (intracellular)

10. all-trans-polyprenyl diphosphate:1,4-dihydroxy-2-naphthoate polyprenyltransferase, EC 2.5.1.74
   1,4-dihydroxy-2-naphthoate + all-trans-Octaprenyl diphosphate <=> diphosphate(3-) + CO(2) + 2-Demethylmenaquinone  (intracellular)
   Genes: SRM_01547

11. S-adenosyl-L-methione:demethylmenaquinone methyltransferase, EC 2.1.1.163
   H(+) + S-adenosyl-L-homocysteine + Menaquinone <=> S-adenosyl-L-methionine + 2-Demethylmenaquinone  (intracellular)
   Genes: SRM_01002

12. S-adenosyl-L-methionine:3-polyprenylcatechol 1-O-methyltransferase, EC 2.1.1.222
   H(+) + S-adenosyl-L-homocysteine + 2-Polyprenyl-6-methoxyphenol <=> S-adenosyl-L-methionine + 2-Polyprenyl-6-hydroxyphenol  (intracellular)
   Genes: SRM_02655

13. S-adenosyl-L-methionine:3-(all-trans-octaprenyl)benzene-1,2-diol 2-O-methyltransferase, EC 2.1.1.222, 2.1.1.64
   H(+) + 2-methoxy-6-(all-trans-octaprenyl)phenol + S-adenosyl-L-homocysteine <=> S-adenosyl-L-methionine + 3-(all-trans-octaprenyl)benzene-1,2-diol  (intracellular)
   Genes: SRM_02655 or MetaCyc_GCIK_3231_MONOMER or MetaCyc_GCIK_3232_MONOMER or MetaCyc_GCIK_3233_MONOMER

14. R08781, EC 2.1.1.114, 2.1.1.64
   S-adenosyl-L-homocysteine + Ubiquinone <=> S-adenosyl-L-methionine + 2-Polyprenyl-3-methyl-5-hydroxy-6-methoxy-1,4-benzoquinone  (intracellular)
   Genes: SRM_02655

15. R05614, EC 2.1.1.64
   H(+) + S-adenosyl-L-homocysteine + Ubiquinone-8 <=> S-adenosyl-L-methionine + 5-hydroxy-6-methoxy-3-methyl-2-octaprenyl-1,4-benzoquinone  (intracellular)
   Genes: SRM_02655

16. R06859, EC 2.1.1.163
   H(+) + Phylloquinone + S-adenosyl-L-homocysteine <=> S-adenosyl-L-methionine + demethylphylloquinone  (intracellular)
   Genes: SRM_01002

17. R06858, EC 2.5.1.-
   1,4-dihydroxy-2-naphthoate + Phytyl diphosphate <=> diphosphate(3-) + CO(2) + demethylphylloquinone  (intracellular)
   Genes: SRM_01547

18. all-trans-octaprenyl-diphosphate:4-hydroxybenzoate 3-octaprenyltransferase, EC 2.5.1.-, 2.5.1.39
   4-hydroxybenzoate + all-trans-Octaprenyl diphosphate <=> diphosphate(3-) + 4-hydroxy-3-octaprenylbenzoate  (intracellular)

19. R08774, EC 2.1.1.201
   S-adenosyl-L-homocysteine + 2-Polyprenyl-3-methyl-6-methoxy-1,4-benzoquinone <=> S-adenosyl-L-methionine + 2-Polyprenyl-6-methoxy-1,4-benzoquinone  (intracellular)
   Genes: SRM_01002

20. methyltransferase, EC 2.1.1.163, 2.1.1.201
   H(+) + S-adenosyl-L-homocysteine + 2-Octaprenyl-3-methyl-6-methoxy-1,4-benzoquinone <=> S-adenosyl-L-methionine + 6-methoxy-2-octaprenyl-1,4-benzoquinone  (intracellular)
   Genes: SRM_01002

21. chorismate hydroxymutase, EC 5.4.4.2, 5.4.99.6
   chorismate(2-) <=> isochorismate(2-)  (intracellular)
   Genes: SRM_01544 or MetaCyc_GCIK_2649_MONOMER

22. 1,4-dihydroxy-2-naphthoyl-CoA hydrolase, EC 3.1.2.28
   H2O + 1,4-dihydroxy-2-naphthoyl-CoA(4-) <=> H(+) + CoA + 1,4-dihydroxy-2-naphthoate  (intracellular)

Genes: SRM_02979, MetaCyc_GCIK_2645_MONOMER, SRM_01549, MetaCyc_GCIK_2648_MONOMER, SRM_01548, SRM_01545, MetaCyc_GCIK_2647_MONOMER, SRM_02655, MetaCyc_GCIK_3231_MONOMER, MetaCyc_GCIK_3232_MONOMER, MetaCyc_GCIK_3233_MONOMER, SRM_01544, MetaCyc_GCIK_2649_MONOMER, SRM_01565, MetaCyc_GCIK_2522_MONOMER, SRM_01002, SRM_01547, SRM_01132, SRM_02352

Subsystem: Ubiquinone and other terpenoid-quinone biosynthesis